One subsystem of bg11-EX_photon_e:478.046-treatment_10h_45Context_Model (extrevaro/e-merlin), a genome-scale metabolic model of an organism or community that the file does not name: 29 reactions and 24 genes.
The model file names no subsystems; reactions are grouped by the subsystem or pathway that their identifiers have in BiGG, VMH, KEGG or MetaCyc, so a group may be only a fragment of its pathway.

1. Aminobutyraldehyde dehydrogenase, EC 1.2.1.-, 1.2.1.19, 1.2.1.3
   H2O + NAD+ + 4-Aminobutanal => 2 H+ + NADH + 4-Aminobutanoate  (cytosol)
   Genes: SGL_RS15360

2. 4-aminobutyrate transaminase, EC 2.6.1.19
   4-Aminobutanoate + 2-Oxoglutarate => L-Glutamate + Succinic semialdehyde  (cytosol)
   Genes: SGL_RS04875

3. Acetylornithine transaminase, EC 2.6.1.11
   N2-Acetyl-L-ornithine + 2-Oxoglutarate <=> L-Glutamate + N-Acetyl-L-glutamate 5-semialdehyde  (cytosol)
   Genes: SGL_RS04875

4. N-acetyl-g-glutamyl-phosphate reductase, EC 1.2.1.38
   NADP+ + Phosphate + N-Acetyl-L-glutamate 5-semialdehyde <=> H+ + NADPH + N-Acetyl-L-glutamyl 5-phosphate  (cytosol)
   Genes: SGL_RS15325

5. N-acetylglutamate synthase, EC 2.3.1.1
   Acetyl-CoA + L-Glutamate => H+ + N-Acetyl-L-glutamate + CoA  (cytosol)
   Genes: SGL_RS10330

6. Acetylglutamate kinase, EC 2.7.2.8
   ATP C10H12N5O13P3 + N-Acetyl-L-glutamate => ADP C10H12N5O10P2 + N-Acetyl-L-glutamyl 5-phosphate  (cytosol)
   Genes: SGL_RS05885

7. Glutamate 5-kinase, EC 2.7.2.11
   ATP C10H12N5O13P3 + L-Glutamate => ADP C10H12N5O10P2 + L-Glutamate 5-phosphate  (cytosol)
   Genes: SGL_RS04550

8. Glutamate-5-semialdehyde dehydrogenase, EC 1.2.1.41
   H+ + NADPH + L-Glutamate 5-phosphate => NADP+ + Phosphate + L-Glutamate 5-semialdehyde  (cytosol)
   Genes: SGL_RS14025 or SGL_RS14505

9. L-glutamate 5-semialdehyde dehydratase (spontaneous)
   L-Glutamate 5-semialdehyde => H2O + H+ + 1-Pyrroline-5-carboxylate  (cytosol)

10. Pyrroline-5-carboxylate reductase, EC 1.5.1.2
   2 H+ + NADPH + 1-Pyrroline-5-carboxylate => NADP+ + L-Proline  (cytosol)
   Genes: SGL_RS17305

11. Proline dehydrogenase, EC 1.5.-.-, 1.5.99.8
   FAD + L-Proline => H+ + FADH2 + 1-Pyrroline-5-carboxylate  (cytosol)
   Genes: SGL_RS11170

12. Pyrroline-5-carboxylate reductase(nadh), EC 1.5.1.2, 1.5.99.8
   2 H+ + NADH + 1-Pyrroline-5-carboxylate => NAD+ + L-Proline  (cytosol)
   Genes: SGL_RS17305

13. 1-pyrroline-5-carboxylate dehydrogenase, EC 1.2.1.88, 1.5.1.12
   2 H2O + NAD+ + 1-Pyrroline-5-carboxylate => H+ + NADH + L-Glutamate  (cytosol)
   Genes: SGL_RS11170

14. Succinate-semialdehyde dehydrogenase (NADP), EC 1.2.1.16, 1.2.1.79
   H2O + NADP+ + Succinic semialdehyde <=> 2 H+ + NADPH + Succinate  (cytosol)
   Genes: SGL_RS12900

15. Carbamoyl-phosphate synthase (glutamine-hydrolysing), EC 6.3.5.5
   H2O + 2 ATP C10H12N5O13P3 + Bicarbonate + L-Glutamine => 2 ADP C10H12N5O10P2 + 2 H+ + Phosphate + L-Glutamate + Carbamoyl phosphate  (cytosol)
   Genes: SGL_RS03590 and SGL_RS14530 and SGL_RS17390

16. Ornithine carbamoyltransferase, EC 2.1.3.3
   Carbamoyl phosphate + Ornithine <=> H+ + Phosphate + L-Citrulline  (cytosol)
   Genes: SGL_RS16800

17. Argininosuccinate synthase, EC 6.3.4.5
   ATP C10H12N5O13P3 + L-Aspartate + L-Citrulline => H+ + Diphosphate + AMP C10H12N5O7P + N(omega)-(L-Arginino)succinate  (cytosol)
   Genes: SGL_RS18195

18. Argininosuccinate lyase, EC 4.3.2.1
   N(omega)-(L-Arginino)succinate <=> Fumarate + L-Arginine  (cytosol)
   Genes: SGL_RS05520

19. Arginine decarboxylase, EC 4.1.1.19
   H+ + L-Arginine => Agmatine + CO2  (cytosol)
   Genes: SGL_RS01915 and SGL_RS17330

20. Agmatinase, EC 3.5.3.11
   H2O + Agmatine => Putrescine + Urea CH4N2O  (cytosol)
   Genes: SGL_RS02550

21. Spermidine synthase, EC 2.5.1.16
   Putrescine + S-Adenosylmethioninamine => H+ + 5-Methylthioadenosine + Spermidine  (cytosol)

22. 5  methylthioadenosine phosphorylase, EC 2.4.2.28
   Phosphate + 5-Methylthioadenosine => Adenine + 5-Methylthio-5-deoxy-D-ribose 1-phosphate  (cytosol)
   Genes: SGL_RS12240

23. 5-methylthioribose-1-phosphate isomerase, EC 5.3.1.23
   5-Methylthio-5-deoxy-D-ribose 1-phosphate => 5-Methylthio-5-deoxy-D-ribulose 1-phosphate  (cytosol)
   Genes: SGL_RS12395

24. L hydroxyproline reductase  NAD, EC 1.5.1.12, 1.5.1.2
   2 H+ + NADH + L 1 Pyrroline 3 hydroxy 5 carboxylate C5H6NO3 => NAD+ + Trans 4 Hydroxy L proline C5H9NO3  (cytosol)
   Genes: SGL_RS17305

25. L hydroxyproline reductase  NADP, EC 1.5.1.12, 1.5.1.2
   2 H+ + NADPH + L 1 Pyrroline 3 hydroxy 5 carboxylate C5H6NO3 => NADP+ + Trans 4 Hydroxy L proline C5H9NO3  (cytosol)
   Genes: SGL_RS17305

26. N4 AcetylaminobutanalNAD oxidoreductase, EC 1.2.1.3
   H2O + NAD+ + N4 Acetylaminobutanal C6H11NO2 => 2 H+ + NADH + 4 Acetamidobutanoate C6H10NO3  (cytosol)
   Genes: SGL_RS15360

27. Adenosylmethionine decarboxylase, EC 4.1.1.50
   H+ + S-Adenosyl-L-methionine => CO2 + S-Adenosylmethioninamine  (cytosol)

28. L-1-pyrroline-3-hydroxy-5-carboxylate dehydrogenase, EC 1.2.1.88, 1.5.1, 1.5.1.12
   2 H2O + NAD+ + L 1 Pyrroline 3 hydroxy 5 carboxylate C5H6NO3 => H+ + NADH + L erythro 4 Hydroxyglutamate C5H8NO5  (cytosol)
   Genes: SGL_RS11170

29. L erythro 4 Hydroxyglutamate2 oxoglutarate aminotransferase, EC 2.6.1.23
   2-Oxoglutarate + L erythro 4 Hydroxyglutamate C5H8NO5 => L-Glutamate + 4 Hydroxy 2 oxoglutarate C5H4O6  (cytosol)
   Genes: SGL_RS13785 or SGL_RS16530

Genes: SGL_RS15360, SGL_RS05520, SGL_RS01915, SGL_RS17330, SGL_RS18195, SGL_RS04875, SGL_RS05885, SGL_RS03590, SGL_RS14530, SGL_RS17390, SGL_RS10330, SGL_RS02550, SGL_RS15325, SGL_RS13785, SGL_RS16530, SGL_RS04550, SGL_RS14025, SGL_RS14505, SGL_RS17305, SGL_RS16800, SGL_RS11170, SGL_RS12900, SGL_RS12240, SGL_RS12395

Subsystem: Arginine and proline metabolism